Pyrimidine metabolism in Microcystis aeruginosa PCC 9807
Subsystem of Microcystis_aeruginosa_PCC_9807_net_KBase_model (jackmeersman/ComputationalBiologyResearch), a genome-scale metabolic model of Microcystis aeruginosa PCC 9807. It holds 38 reactions and 38 genes.
The model file names no subsystems; reactions are grouped by the subsystem or pathway that their identifiers have in BiGG, VMH, KEGG or MetaCyc, so a group may be only a fragment of its pathway.

reaction | equation | compartment | EC | gene rule | PMID
rxn00364_c0: ATP:CMP phosphotransferase | ATP + CMP + H+ <=> ADP + CDP | cytosol_0 | 2.7.4.14, 2.7.4.25 | kb|g.24954.CDS.443 | -
rxn06076_c0: 2'-Deoxycytidine diphosphate:oxidized-thioredoxin 2'-oxidoreductase | CDP + trdrd => H2O + dCDP + trdox | cytosol_0 | 1.17.4.1 | ((kb|g.24954.CDS.68 or kb|g.24954.CDS.399)) or ((kb|g.24954.CDS.468)) | -
rxn01673_c0: ATP dCDP phosphotransferase | ATP + dCDP <=> ADP + dCTP | cytosol_0 | 2.7.4.6 | kb|g.24954.CDS.5419 | -
rxn05059_c0: dCTP aminohydrolase (dUMP-forming) | 2 H2O + dCTP <=> PPi + NH3 + H+ + dUMP | cytosol_0 | 3.5.4.30 | kb|g.24954.CDS.5205 | -
rxn01517_c0: ATP dUMP phosphotransferase | ATP + H+ + dUMP <=> ADP + dUDP | cytosol_0 | 2.7.4.4, 2.7.4.9 | ((kb|g.24954.CDS.122)) or ((kb|g.24954.CDS.996)) | -
rxn01678_c0: ATP dUDP phosphotransferase | ATP + dUDP <=> ADP + dUTP | cytosol_0 | 2.7.4.6 | kb|g.24954.CDS.5419 | -
rxn01519_c0: dUTP nucleotidohydrolase | H2O + dUTP => PPi + 2 H+ + dUMP | cytosol_0 | 3.6.1.19, 3.6.1.23 | kb|g.24954.CDS.5278 | -
rxn01521_c0: 2 Deoxyuridine 5 monophosphate phosphohydrolase | H2O + dUMP => Phosphate + Deoxyuridine | cytosol_0 | 3.1.3.5 | kb|g.24954.CDS.551 | -
rxn01520_c0: 5,10-Methylenetetrahydrofolate:dUMP C-methyltransferase | 5-10-Methylenetetrahydrofolate + dUMP => dTMP + Dihydrofolate | cytosol_0 | 2.1.1.45 | kb|g.24954.CDS.567 | -
rxn01145_c0: Thymidylate 5'-phosphohydrolase | H2O + dTMP => Phosphate + Thymidine | cytosol_0 | 3.1.3.35, 3.1.3.5 | kb|g.24954.CDS.551 | -
rxn01513_c0: ATP:dTMP phosphotransferase | ATP + H+ + dTMP <=> ADP + dTDP | cytosol_0 | 2.7.4.12, 2.7.4.13, 2.7.4.9 | kb|g.24954.CDS.3758 or kb|g.24954.CDS.205 | -
rxn01512_c0: ATP dTDP phosphotransferase | ATP + dTDP <=> ADP + TTP | cytosol_0 | 2.7.4.6 | kb|g.24954.CDS.5419 | -
rxn01219_c0: ATP dCMP phosphotransferase | ATP + H+ + dCMP <=> ADP + dCDP | cytosol_0 | 2.7.4.14, 2.7.4.25 | kb|g.24954.CDS.443 | -
rxn05289_c0: NADPH oxidized thioredoxin oxidoreductase | NADPH + H+ + trdox <=> NADP + trdrd | cytosol_0 | 1.6.4.5, 1.8.1.9 | kb|g.24954.CDS.1916 | -
rxn06075_c0: 2 Deoxyuridine 5 diphosphate oxidized thioredoxin 2 oxidoreductase | UDP + trdrd => H2O + dUDP + trdox | cytosol_0 | 1.17.4.1 | ((kb|g.24954.CDS.399 or kb|g.24954.CDS.68)) or ((kb|g.24954.CDS.468)) | -
rxn00409_c0: ATP CDP phosphotransferase | ATP + CDP <=> ADP + CTP | cytosol_0 | 2.7.4.6 | kb|g.24954.CDS.5419 | -
rxn00410_c0: UTP:ammonia ligase(ADP-forming) | ATP + NH3 + UTP <=> ADP + Phosphate + CTP + 2 H+ | cytosol_0 | 6.3.4.2 | ((kb|g.24954.CDS.3191)) or ((kb|g.24954.CDS.553)) | -
rxn01218_c0: 2'-Deoxycytidine 5'-monophosphate phosphohydrolase | H2O + dCMP => Phosphate + Deoxycytidine | cytosol_0 | 3.1.3.-, 3.1.3.5 | kb|g.24954.CDS.551 | -
rxn01800_c0: Deoxycytidine aminohydrolase | H2O + H+ + Deoxycytidine => NH3 + Deoxyuridine | cytosol_0 | 3.5.4.14, 3.5.4.5 | ((kb|g.24954.CDS.5205)) or ((kb|g.24954.CDS.1243)) | -
rxn00717_c0: Cytosine aminohydrolase | H2O + H+ + Cytosine => NH3 + Uracil | cytosol_0 | 3.5.4.1 | kb|g.24954.CDS.2330 | -
rxn00776_c0: uracil hydro lyase adding D ribose 5 phosphatepseudouridine 5 phosphate forming | Uracil + ribose-5-phosphate => H2O + Pseudouridine 5'-phosphate | cytosol_0 | 3.2.-.-, 4.2.1.70 | ((kb|g.24954.CDS.1560) and (kb|g.24954.CDS.4369)) or ((kb|g.24954.CDS.3774) and (kb|g.24954.CDS.3339) and (kb|g.24954.CDS.4801) and (kb|g.24954.CDS.1378 or kb|g.24954.CDS.692)) | -
rxn00711_c0: UMP diphosphate phospho alpha D ribosyltransferase | Uracil + PRPP => PPi + H+ + UMP | cytosol_0 | 2.4.2.9 | kb|g.24954.CDS.4018 | -
rxn00708_c0: Uridine 5'-monophosphate phosphohydrolase | H2O + UMP => Phosphate + Uridine | cytosol_0 | 3.1.3.5 | kb|g.24954.CDS.551 | -
rxn01366_c0: Uridine phosphate alpha D ribosyltransferase | Phosphate + Uridine <=> Uracil + Ribose 1-phosphate | cytosol_0 | 2.4.2.2, 2.4.2.3 | kb|g.24954.CDS.171 | -
rxn00119_c0: ATP UMP phosphotransferase | ATP + H+ + UMP <=> ADP + UDP | cytosol_0 | 2.7.4.14, 2.7.4.22, 2.7.4.4 | ((kb|g.24954.CDS.122)) or ((kb|g.24954.CDS.2019)) or ((kb|g.24954.CDS.996)) | -
rxn01362_c0: Orotidine 5 phosphate diphosphate phospho alpha D ribosyl transferase | PRPP + Orotate => PPi + H+ + Orotidylic acid | cytosol_0 | 2.4.2.10 | ((kb|g.24954.CDS.4048 or kb|g.24954.CDS.4209)) or ((kb|g.24954.CDS.595)) | -
rxn00710_c0: orotidine 5 phosphate carboxy lyase UMP forming | H+ + Orotidylic acid => CO2 + UMP | cytosol_0 | 4.1.1.23 | kb|g.24954.CDS.4209 or kb|g.24954.CDS.1440 | -
rxn01465_c0: (S)-Dihydroorotate amidohydrolase | H2O + S-Dihydroorotate <=> H+ + N-Carbamoyl-L-aspartate | cytosol_0 | 3.5.2.3 | kb|g.24954.CDS.1091 or kb|g.24954.CDS.5014 | -
rxn00363_c0: Cytidine-5'-monophosphate phosphohydrolase | H2O + CMP => Phosphate + Cytidine | cytosol_0 | 3.1.3.5, 3.1.3.91 | kb|g.24954.CDS.551 | -
rxn00707_c0: ITP:cytidine 5'-phosphotransferase | ITP + Cytidine <=> CMP + H+ + IDP | cytosol_0 | 2.7.1.48 | kb|g.24954.CDS.443 | -
rxn01368_c0: Cytidine aminohydrolase | H2O + H+ + Cytidine => NH3 + Uridine | cytosol_0 | 3.5.4.5 | ((kb|g.24954.CDS.5205)) or ((kb|g.24954.CDS.1243)) | -
rxn01025_c0: 5-Methylcytosine aminohydrolase | H2O + H+ + 5-Methylcytosine => NH3 + Thymine | cytosol_0 | 3.5.4.1 | kb|g.24954.CDS.2330 | -
rxn00414_c0: hydrogen carbonate L glutamine amido ligase ADP forming carbamate phosphorylating | H2O + 2 ATP + L-Glutamine + H2CO3 => 2 ADP + Phosphate + L-Glutamate + 2 H+ + Carbamoylphosphate | cytosol_0 | 6.3.5.5 | (kb|g.24954.CDS.4437) and (kb|g.24954.CDS.1360) | -
rxn01018_c0: Carbamoyl-phosphate:L-aspartate carbamoyltransferase | L-Aspartate + Carbamoylphosphate => Phosphate + H+ + N-Carbamoyl-L-aspartate | cytosol_0 | 2.1.3.2 | kb|g.24954.CDS.3870 | -
rxn01626_c0: 5,6-Dihydrouracil amidohydrolase | H2O + Hydrouracil => H+ + 3-Ureidopropanoate | cytosol_0 | 3.5.2.2 | kb|g.24954.CDS.848 | -
rxn02190_c0: 5,6-Dihydrothymine amidohydrolase | H2O + Dihydrothymine => H+ + 3-Ureidoisobutyrate | cytosol_0 | 3.5.2.2 | kb|g.24954.CDS.848 | -
rxn00117_c0: ATP UDP phosphotransferase | ATP + UDP <=> ADP + UTP | cytosol_0 | 2.7.4.6 | kb|g.24954.CDS.5419 | -
rxn00412_c0: UTP L glutamine amido ligase ADP forming | H2O + ATP + L-Glutamine + UTP => ADP + Phosphate + L-Glutamate + CTP + 2 H+ | cytosol_0 | 6.3.4.2 | ((kb|g.24954.CDS.3191)) or ((kb|g.24954.CDS.553)) | -

Genes: kb|g.24954.CDS.443, kb|g.24954.CDS.5419, kb|g.24954.CDS.551, kb|g.24954.CDS.4209, kb|g.24954.CDS.1440, kb|g.24954.CDS.2330, kb|g.24954.CDS.4048, kb|g.24954.CDS.595, kb|g.24954.CDS.1091, kb|g.24954.CDS.5014, kb|g.24954.CDS.1560, kb|g.24954.CDS.4369, kb|g.24954.CDS.3774, kb|g.24954.CDS.3339, kb|g.24954.CDS.4801, kb|g.24954.CDS.1378, kb|g.24954.CDS.692, kb|g.24954.CDS.4018, kb|g.24954.CDS.3191, kb|g.24954.CDS.553, kb|g.24954.CDS.3870, kb|g.24954.CDS.4437, kb|g.24954.CDS.1360, kb|g.24954.CDS.5205, kb|g.24954.CDS.171, kb|g.24954.CDS.122, kb|g.24954.CDS.996, kb|g.24954.CDS.1243, kb|g.24954.CDS.848, kb|g.24954.CDS.68, kb|g.24954.CDS.399, kb|g.24954.CDS.468, kb|g.24954.CDS.2019, kb|g.24954.CDS.5278, kb|g.24954.CDS.3758, kb|g.24954.CDS.205, kb|g.24954.CDS.1916, kb|g.24954.CDS.567